Aromatic Compounds Degradation, B Ketoadipate pathway in an organism or community that the file does not name
Subsystem of P2_C2 (Mvgnu/glyclact), a genome-scale metabolic model of an organism or community that the file does not name. It holds 8 reactions.
The model file names no subsystems; reactions are grouped by the subsystem or pathway that their identifiers have in BiGG, VMH, KEGG or MetaCyc, so a group may be only a fragment of its pathway.

reaction | equation | compartment | EC | gene rule | PMID
BZ12DOX: Benzoate 1,2-dioxygenase | Benzoate + H+ + NADH + O2 => Cis-1,2-Dihydroxycyclohexa-3,5-diene-1-carboxylate + NAD+ | cytosol | 1.14.12.10 | - | -
BZDIOLDH: 1,2-dihydrodihydroxybenzoate dehydrogenase | Cis-1,2-Dihydroxycyclohexa-3,5-diene-1-carboxylate + NAD+ => Catechol + CO2 + NADH | cytosol | 1.3.1.25 | - | -
OXOAEL: 3-oxoadipate enol-lactone hydrolase | 5-Oxo-4,5-dihydrofuran-2-acetate + H2O => 3-Oxoadipate + H+ | cytosol | 3.1.1.24 | - | -
3OADPCOAT: 3-oxoadipate CoA-transferase | 3-Oxoadipate + Succinyl-CoA => 3-Oxoadipyl-CoA + Succinate | cytosol | 2.8.3.6 | - | -
VNDH: VanillinNAD oxidoreductase | H2O + NAD+ + Vanillin => 2 H+ + NADH + Vanillate | cytosol | 1.2.1.67 | - | -
VNTDM: Vanillateoxygen oxidoreductase  demethylating | H+ + NADH + O2 + Vanillate => 3,4-Dihydroxybenzoate + Formaldehyde + H2O + NAD+ | cytosol | 1.14.13.82 | - | -
PCADYOX: Protocatechuate 3 4 dioxygenase | 3,4-Dihydroxybenzoate + O2 => Cis,cis-Butadiene-1,2,4-tricarboxylate + 2 H+ | cytosol | 1.13.11.3 | - | -
MUCCY_kt: 3 carboxy cis cis muconate cycloisomerase | Cis,cis-Butadiene-1,2,4-tricarboxylate + H+ => 4-Carboxymuconolactone | cytosol | 5.5.1.2 | - | -